One subsystem of 1261068.4 (emmamglass/Gardnerella_Pangenome), a genome-scale metabolic model of Gardnerella vaginalis JCP8151B: 5 reactions and 4 genes.
The model file names no subsystems; reactions are grouped by the subsystem or pathway that their identifiers have in BiGG, VMH, KEGG or MetaCyc, so a group may be only a fragment of its pathway.
The model names genes by KEGG entries, such as clt:CM240_0372. These are probably homologs, not this organism's own genes.

1. 5-amino-6-(5-phosphoribitylamino)uracil phosphatase, EC 3.1.3.-, 3.1.3.104
   5-Amino-6--5-phosphoribitylaminouracil + H2O => 4--1-D-Ribitylamino-5-aminouracil + Phosphate  (cytosol)
   Genes: clt:CM240_0372

2. Fad Pyrophosphatase, EC 3.6.1.18, 3.6.1.9
   H2O + FAD => AMP + FMN + 2 H+  (cytosol)

3. ATP:riboflavin 5'-phosphotransferase, EC 2.7.1.26
   Riboflavin + ATP <=> ADP + FMN  (cytosol)
   Genes: sbr:SY1_23010 or gvg:HMPREF0421_20346 or pra:PALO_10240

4. ATP:FMN adenylyltransferase, EC 2.7.7.2
   ATP + FMN => FAD + PPi  (cytosol)
   Genes: sbr:SY1_23010 or gvg:HMPREF0421_20346

5. Fmn Hydrolase, EC 3.1.3.-, 3.1.3.102, 3.1.3.2
   H2O + FMN => Phosphate + H+ + Riboflavin  (cytosol)
   Genes: pra:PALO_10240

Subsystem: Riboflavin metabolism